One subsystem of EMBL GEMs Rhodococcus fascians D188, a genome-scale metabolic model of Rhodococcus fascians D188: 6 reactions and 4 genes.
The model file names no subsystems; reactions are grouped by the subsystem or pathway that their identifiers have in BiGG, VMH, KEGG or MetaCyc, so a group may be only a fragment of its pathway.

1. 5 carboxymethyl 2 hydroxymuconate delta isomerase, EC 5.3.3.10
   5-Carboxymethyl-2-hydroxymuconate → 5-Carboxy-2-oxohept-3-enedioate  (cytosol)

2. 5 carboxy 2 oxohept 3 enedioate decarboxylation
   H+ + 5-Carboxy-2-oxohept-3-enedioate → CO2 + 2-Hydroxyhepta-2-4-dienedioate  (cytosol)
   Genes: WP_027496648.1

3. 2hh24dd hydratase
   H2O + 2-Hydroxyhepta-2-4-dienedioate → 4-Hydroxy-2-ketopimelate  (cytosol)
   Genes: WP_032384071.1

4. 4h2kpi Lyase, EC 4.1.2.52
   4-Hydroxy-2-ketopimelate → Pyruvate + Succinic semialdehyde  (cytosol)
   Genes: WP_052055181.1

5. 4 hydroxyphenylacetate 3 monooxygenase nadh, EC 1.14.14.9
   H+ + NADH + O2 + 4-Hydroxyphenylacetate → H2O + NAD+ + 3-4-Dihydroxyphenylacetate  (cytosol)
   Genes: WP_032381803.1

6. 3 4 dihydroxyphenylacetate 2 3 dioxygenase, EC 1.13.11.15
   O2 + 3-4-Dihydroxyphenylacetate → H+ + 2-Hydroxy-5-carboxymethylmuconate-Semialdehyde  (cytosol)

Subsystem: 4 hydroxyphenylacetate catabolism